Carbon fixation in photosynthetic organisms in Xanthomonas axonopodis
Subsystem of Xanthomonas_axonopodis_pv__manihotis_str__CIO151_SEED_model (davidoctaviobotero/Xpm_metabolic_model), a genome-scale metabolic model of Xanthomonas axonopodis. It holds 3 reactions and 3 genes.
The model file names no subsystems; reactions are grouped by the subsystem or pathway that their identifiers have in BiGG, VMH, KEGG or MetaCyc, so a group may be only a fragment of its pathway.

reaction | equation | compartment | EC | gene rule | PMID
rxn01334_c0: Sedoheptulose 1,7-bisphosphate D-glyceraldehyde-3-phosphate-lyase | Sedoheptulose 1,7-bisphosphate <=> Glycerone-phosphate + D-Erythrose4-phosphate | cytosol_0 | 4.1.2.-, 4.1.2.13 | fig|1185660.4.peg.3367 | -
rxn00785_c0: D Fructose 6 phosphate D glyceraldehyde 3 phosphate glycolaldehyde transferase | D-fructose-6-phosphate + Glyceraldehyde3-phosphate <=> D-Xylulose5-phosphate + D-Erythrose4-phosphate | cytosol_0 | 2.2.1.1 | fig|1185660.4.peg.3200 | -
rxn01345_c0: Sedoheptulose 1,7-bisphosphate 1-phosphohydrolase | H2O + Sedoheptulose 1,7-bisphosphate => Phosphate + Sedoheptulose7-phosphate | cytosol_0 | 3.1.3.11, 3.1.3.37 | fig|1185660.4.peg.1875 | -